One subsystem of Path2Models BMID000000141099, a genome-scale metabolic model of Geobacillus sp. (strain WCH70): 28 reactions and 55 genes.
The model assigns no subsystems; reactions are grouped by the KEGG pathway of their KEGG reaction, so a group may be only a fragment of its pathway. Arrows are two-way because the pipeline did not curate directions.

1. 5-phosphoribosylamine:diphosphate phospho-alpha-D-ribosyltransferase (glutamate-amidating), EC 2.4.2.14
   H2O + L-glutamine zwitterion + 5-phosphoribosyl diphosphate <=> diphosphate(3-) + 5-phosphonato-D-ribosylaminium(1-) + L-glutamate  (intracellular)
   Genes: GWCH70_0260 or MetaCyc_GH2C_319_MONOMER

2. hydrogen-carbonate:L-glutamine amido-ligase (ADP-forming, carbamate-phosphorylating), EC 6.3.5.5
   H2O + 2 ATP + L-glutamine zwitterion + bicarbonate <=> 2 H(+) + carbamoyl phosphate(2-) + 2 ADP + L-glutamate + phosphate  (intracellular)
   Genes: GWCH70_0740 or GWCH70_0741 or GWCH70_1046 or GWCH70_1047 or GWCH70_3255 or MetaCyc_GH2C_824_MONOMER or MetaCyc_GH2C_825_MONOMER or MetaCyc_GH2C_1130_MONOMER or MetaCyc_GH2C_1131_MONOMER

3. carbamoyl-phosphate:L-aspartate carbamoyltransferase, EC 2.1.3.2
   H(+) + N-carbamoyl-L-aspartate(2-) + phosphate <=> carbamoyl phosphate(2-) + L-aspartate(1-)  (intracellular)
   Genes: GWCH70_1044 or MetaCyc_GH2C_1128_MONOMER

4. IMP:L-aspartate ligase (GDP-forming), EC 6.3.4.4
   H(+) + IMP(2-) + L-aspartate(1-) + GTP <=> 2 H(+) + GDP(2-) + N(6)-(1,2-dicarboxylatoethyl)-AMP(4-) + phosphate  (intracellular)
   Genes: GWCH70_3410 or MetaCyc_GH2C_3524_MONOMER

5. N6-(1,2-dicarboxyethyl)AMP AMP-lyase (fumarate-forming), EC 4.3.2.2
   AMP + fumarate(2-) <=> N(6)-(1,2-dicarboxylatoethyl)-AMP(4-)  (intracellular)
   Genes: GWCH70_0255 or MetaCyc_GH2C_314_MONOMER

6. L-aspartate:L-glutamine amido-ligase (AMP-forming), EC 6.3.5.4
   H2O + ATP + L-glutamine zwitterion + L-aspartate(1-) <=> H(+) + diphosphate(3-) + AMP + L-asparagine zwitterion + L-glutamate  (intracellular)
   Genes: GWCH70_0690 or GWCH70_2776 or GWCH70_2181 or GWCH70_0484 or GWCH70_1346 or GWCH70_1347 or MetaCyc_GH2C_2872_MONOMER or MetaCyc_GH2C_775_MONOMER

7. L-Asparagine amidohydrolase, EC 3.5.1.1, 3.5.1.38, 3.5.5.4
   NH4(+) + L-aspartate(1-) <=> L-asparagine zwitterion + H2O  (intracellular)
   Genes: GWCH70_2181 or GWCH70_0690 or GWCH70_2776 or MetaCyc_GH2C_2276_MONOMER

8. L-aspartate:ammonia ligase (AMP-forming), EC 6.3.1.1, 6.3.5.4
   H(+) + diphosphate(3-) + AMP + L-asparagine zwitterion <=> NH4(+) + ATP + L-aspartate(1-)  (intracellular)
   Genes: GWCH70_0690 or GWCH70_2181 or GWCH70_2776 or MetaCyc_GH2C_2872_MONOMER or MetaCyc_GH2C_775_MONOMER

9. L-Aspartic acid:oxygen oxidoreductase (deaminating), EC 1.4.3.15, 1.4.3.16, 1.4.3.2
   H2O + dioxygen + L-aspartate(1-) <=> NH4(+) + hydrogen peroxide + oxaloacetate  (intracellular)
   Genes: GWCH70_2531

10. L-Alanine:NAD+ oxidoreductase (deaminating), EC 1.4.1.1
   H2O + L-alanine zwitterion + NAD(+) <=> H(+) + NADH(2-) + NH4(+) + pyruvate  (intracellular)
   Genes: GWCH70_2698 or GWCH70_3380 or MetaCyc_GH2C_2794_MONOMER or MetaCyc_GH2C_3494_MONOMER

11. Succinate-semialdehyde:NAD+ oxidoreductase, EC 1.2.1.16, 1.2.1.24
   2 H(+) + NADH(2-) + succinate(2-) <=> 4-oxobutanoate + H2O + NAD(+)  (intracellular)
   Genes: GWCH70_0380

12. L-glutamate:NAD+ oxidoreductase (transaminating), EC 1.4.1.14
   H(+) + NADH(2-) + 2-oxoglutarate + L-glutamine zwitterion <=> NAD(+) + 2 L-glutamate  (intracellular)
   Genes: GWCH70_0484 or GWCH70_1346 or GWCH70_1347 or GWCH70_0811 or GWCH70_2112 or GWCH70_2183 or GWCH70_0690 or GWCH70_2776 or MetaCyc_GH2C_1431_MONOMER

13. L-Aspartate:2-oxoglutarate aminotransferase, EC 2.6.1.1
   oxaloacetate + L-glutamate <=> 2-oxoglutarate + L-aspartate(1-)  (intracellular)
   Genes: GWCH70_2112 or MetaCyc_GH2C_1661_MONOMER or MetaCyc_GH2C_2207_MONOMER

14. L-Glutamate:NADP+ oxidoreductase (transaminating), EC 1.4.1.13
   H(+) + 2-oxoglutarate + L-glutamine zwitterion + NADPH <=> NADP(+) + 2 L-glutamate  (intracellular)
   Genes: GWCH70_0484 or GWCH70_1346 or GWCH70_1347 or GWCH70_0811 or GWCH70_2112 or GWCH70_2183 or GWCH70_0690 or GWCH70_2776 or MetaCyc_GH2C_1431_MONOMER

15. L-glutamate:NAD+ oxidoreductase (deaminating), EC 1.4.1.2, 1.4.1.3, 1.4.1.4
   H2O + NAD(+) + L-glutamate <=> H(+) + NADH(2-) + NH4(+) + 2-oxoglutarate  (intracellular)
   Genes: GWCH70_0811 or GWCH70_2183 or GWCH70_0484 or GWCH70_1346 or GWCH70_1347 or GWCH70_2112

16. L-Glutamate:NADP+ oxidoreductase (deaminating), EC 1.4.1.13, 1.4.1.2, 1.4.1.3, 1.4.1.4
   H2O + NADP(+) + L-glutamate <=> H(+) + NH4(+) + 2-oxoglutarate + NADPH  (intracellular)
   Genes: GWCH70_0484 or GWCH70_0811 or GWCH70_1346 or GWCH70_1347 or GWCH70_2112 or GWCH70_2183 or MetaCyc_GH2C_1431_MONOMER

17. L-Alanine:2-oxoglutarate aminotransferase, EC 2.6.1.2
   pyruvate + L-glutamate <=> 2-oxoglutarate + L-alanine zwitterion  (intracellular)
   Genes: GWCH70_2698 or GWCH70_3380 or GWCH70_2112

18. L-Alanine:glyoxylate aminotransferase, EC 2.6.1.44
   pyruvate + glycine <=> L-alanine zwitterion + glyoxylate  (intracellular)
   Genes: GWCH70_2698 or GWCH70_3380

19. L-alanine:oxaloacetate aminotransferase, EC 2.6.1.12
   pyruvate + L-aspartate(1-) <=> L-alanine zwitterion + oxaloacetate  (intracellular)
   Genes: GWCH70_2698 or GWCH70_3380

20. L-Glutamate:ammonia ligase (ADP-forming), EC 6.3.1.2
   H(+) + L-glutamine zwitterion + ADP + phosphate <=> NH4(+) + ATP + L-glutamate  (intracellular)
   Genes: GWCH70_1235 or GWCH70_2044 or MetaCyc_GH2C_1319_MONOMER

21. L-Glutamine amidohydrolase, EC 1.4.1.13, 1.4.7.1, 3.5.1.2, 3.5.1.38, 4.3.3.6, 6.3.5.4, 6.3.5.5
   H2O + L-glutamine zwitterion <=> NH4(+) + L-glutamate  (intracellular)
   Genes: GWCH70_2044 or GWCH70_1235 or MetaCyc_GH2C_16_MONOMER or MetaCyc_GH2C_824_MONOMER or MetaCyc_GH2C_825_MONOMER or MetaCyc_GH2C_1130_MONOMER or MetaCyc_GH2C_1131_MONOMER or MetaCyc_GH2C_1431_MONOMER or MetaCyc_GH2C_2276_MONOMER or MetaCyc_GH2C_2872_MONOMER or MetaCyc_GH2C_543_MONOMER or MetaCyc_GH2C_775_MONOMER or MetaCyc_GH2C_1430_MONOMER or MetaCyc_GH2C_2129_MONOMER

22. (S)-1-pyrroline-5-carboxylate:NAD+ oxidoreductase, EC 1.5.1.-, 1.5.1.12
   2 H2O + (S)-1-pyrroline-5-carboxylate + NAD(+) <=> H(+) + NADH(2-) + L-glutamate  (intracellular)
   Genes: GWCH70_0274

23. (S)-1-pyrroline-5-carboxylate:NADP+ oxidoreductase, EC 1.5.1.12
   2 H2O + (S)-1-pyrroline-5-carboxylate + NADP(+) <=> H(+) + NADPH + L-glutamate  (intracellular)
   Genes: GWCH70_0274 or MetaCyc_GH2C_333_MONOMER

24. L-glutamine:D-fructose-6-phosphate isomerase (deaminating), EC 2.6.1.16
   L-glutamine zwitterion + beta-D-fructofuranose 6-phosphate(2-) <=> 2-ammonio-2-deoxy-D-glucopyranose 6-phosphate(1-) + L-glutamate  (intracellular)
   Genes: GWCH70_0159 or GWCH70_1372 or GWCH70_2216 or MetaCyc_GH2C_200_MONOMER

25. Carbon-dioxide:ammonia ligase (ADP-forming,carbamate-phosphorylating), EC 6.3.4.16
   3 H(+) + carbamoyl phosphate(2-) + 2 ADP + phosphate <=> CO(2) + NH4(+) + H2O + 2 ATP  (intracellular)
   Genes: MetaCyc_GH2C_824_MONOMER or MetaCyc_GH2C_825_MONOMER or MetaCyc_GH2C_1130_MONOMER or MetaCyc_GH2C_1131_MONOMER

26. Succinate-semialdehyde:NADP+ oxidoreductase, EC 1.2.1.16, 1.2.1.79
   2 H(+) + succinate(2-) + NADPH <=> 4-oxobutanoate + H2O + NADP(+)  (intracellular)
   Genes: GWCH70_0380

27. L-Citrulline:L-aspartate ligase (AMP-forming), EC 6.3.4.5
   H(+) + diphosphate(3-) + AMP + (N(omega)-L-arginino)succinate(1-) <=> L-citrulline zwitterion + ATP + L-aspartate(1-)  (intracellular)
   Genes: GWCH70_2703 or MetaCyc_GH2C_2799_MONOMER

28. 2-(Nomega-L-arginino)succinate arginine-lyase (fumarate-forming), EC 4.3.2.1
   L-argininium(1+) + fumarate(2-) <=> (N(omega)-L-arginino)succinate(1-)  (intracellular)
   Genes: GWCH70_2702 or MetaCyc_GH2C_2798_MONOMER

Subsystem: Alanine, aspartate and glutamate metabolism